Transport in an organism or community that the file does not name (part 2 of 2)
Subsystem of model1 (rafaefarrukh/BSc_Thesis), a genome-scale metabolic model of an organism or community that the file does not name. It holds 161 reactions and 197 genes.
The model file names no subsystems; reactions are grouped by the subsystem or pathway that their identifiers have in BiGG, VMH, KEGG or MetaCyc, so a group may be only a fragment of its pathway.

84. L-leucine transport via ABC system (LEUabc)
   ATP [cytosol] + H2O [cytosol] + L-Leucine [extracellular space] -> ADP [cytosol] + H+ [cytosol] + L-Leucine [cytosol] + Phosphate [cytosol]
   Genes: MPDKNC_02632 or MPDKNC_02822 or MPDKNC_02892 or MPDKNC_02893 or (MPDKNC_03139 and MPDKNC_03710)

85. L leucine reversible transport via proton symport (LEUt2r)
   H+ [extracellular space] + L-Leucine [extracellular space] -> H+ [cytosol] + L-Leucine [cytosol]
   Genes: MPDKNC_01662 or MPDKNC_03250

86. Lipoate transport via proton symport (LIPOPBt)
   H+ [extracellular space] + Lipoate [extracellular space] -> H+ [cytosol] + Lipoate [cytosol]
   Genes: MPDKNC_01655

87. Tripeptide transport (LYSGLUGLYtr)
   ATP [cytosol] + H2O [cytosol] + Lysine-glutamine-glycine tripeptide [extracellular space] -> ADP [cytosol] + H+ [cytosol] + Lysine-glutamine-glycine tripeptide [cytosol] + Phosphate [cytosol]
   Genes: MPDKNC_03286

88. L lysine transport out via proton antiport reversible (LYSt3r)
   H+ [extracellular space] + L-Lysine [cytosol] -> H+ [cytosol] + L-Lysine [extracellular space]
   Genes: MPDKNC_00839 or MPDKNC_01127 or MPDKNC_03556

89. Maltotriose transport via ABC system (MALTTRabc), EC 3.6.3
   ATP [cytosol] + H2O [cytosol] + Maltotriose [extracellular space] -> ADP [cytosol] + H+ [cytosol] + Maltotriose [cytosol] + Phosphate [cytosol]
   Genes: MPDKNC_01608 or (MPDKNC_01696 and MPDKNC_04339)

90. Maltose transport via ABC system (MALTabc), EC 3.6.3.19
   ATP [cytosol] + H2O [cytosol] + Maltose [extracellular space] -> ADP [cytosol] + H+ [cytosol] + Maltose [cytosol] + Phosphate [cytosol]
   Genes: MPDKNC_01524 or MPDKNC_01525 or MPDKNC_01608 or MPDKNC_01694 or (MPDKNC_01695 and MPDKNC_01696) or (MPDKNC_02259 and MPDKNC_03952 and MPDKNC_01525) or (MPDKNC_03953 and MPDKNC_03954 and MPDKNC_04339)

91. Maltose transport via PEP:Pyr PTS (MALTpts)
   Maltose [extracellular space] + Phosphoenolpyruvate [cytosol] -> Maltose 6'-phosphate [cytosol] + Pyruvate [cytosol]
   Genes: (MPDKNC_00676 and MPDKNC_01825) or (MPDKNC_01826 and MPDKNC_00676 and MPDKNC_01825 and MPDKNC_04305)

92. Namalate symporter (MALt4)
   L-Malate [extracellular space] + Sodium [extracellular space] -> L-Malate [cytosol] + Sodium [cytosol]
   Genes: MPDKNC_03949

93. D-mannose transport via PEP:Pyr PTS (MANpts)
   D-Mannose [extracellular space] + Phosphoenolpyruvate [cytosol] -> D-Mannose 6-phosphate [cytosol] + Pyruvate [cytosol]
   Genes: MPDKNC_00380 or (MPDKNC_00381 and MPDKNC_00602) or (MPDKNC_00603 and MPDKNC_00604 and MPDKNC_00676) or (MPDKNC_00380 and MPDKNC_01825 and MPDKNC_01826) or (MPDKNC_00381 and MPDKNC_03985 and MPDKNC_00380 and MPDKNC_01825)

94. Melibiose transport via ABC system (import) (MELIBabc)
   ATP [cytosol] + H2O [cytosol] + Melibiose [extracellular space] -> ADP [cytosol] + H+ [cytosol] + Melibiose [cytosol] + Phosphate [cytosol]
   Genes: MPDKNC_04339

95. L-Methionine S-oxide transport via ABC system (METSOX1abc)
   ATP [cytosol] + H2O [cytosol] + L-Methionine Sulfoxide [extracellular space] -> ADP [cytosol] + H+ [cytosol] + L-Methionine Sulfoxide [cytosol] + Phosphate [cytosol]
   Genes: MPDKNC_01056 or MPDKNC_03503

96. L-Methionine R-oxide transport via ABC system (METSOX2abc)
   ATP [cytosol] + H2O [cytosol] + L-methionine-R-sulfoxide [extracellular space] -> ADP [cytosol] + H+ [cytosol] + L-methionine-R-sulfoxide [cytosol] + Phosphate [cytosol]
   Genes: MPDKNC_01056 or MPDKNC_03503

97. L methionine R oxide transport via ABC system (METSRabc)
   ATP [cytosol] + H2O [cytosol] + L methionine R oxide [extracellular space] -> ADP [cytosol] + H+ [cytosol] + L methionine R oxide [cytosol] + Phosphate [cytosol]
   Genes: MPDKNC_03503 or (MPDKNC_03504 and MPDKNC_03505 and MPDKNC_04393)

98. L methionine S oxide transport via ABC system (METSabc)
   ATP [cytosol] + H2O [cytosol] + L Methionine S oxide [extracellular space] -> ADP [cytosol] + H+ [cytosol] + L Methionine S oxide [cytosol] + Phosphate [cytosol]
   Genes: MPDKNC_03503 or (MPDKNC_03504 and MPDKNC_03505 and MPDKNC_04393)

99. L-methionine transport via ABC system (METabc)
   ATP [cytosol] + H2O [cytosol] + L-Methionine [extracellular space] -> ADP [cytosol] + H+ [cytosol] + L-Methionine [cytosol] + Phosphate [cytosol]
   Genes: MPDKNC_01056 or MPDKNC_01057 or MPDKNC_01058 or MPDKNC_02632 or MPDKNC_02822 or MPDKNC_03139 or (MPDKNC_03503 and MPDKNC_03504) or (MPDKNC_03504 and MPDKNC_03505) or (MPDKNC_03503 and MPDKNC_01056 and MPDKNC_03504) or (MPDKNC_01056 and MPDKNC_03504 and MPDKNC_03505) or (MPDKNC_03505 and MPDKNC_03710 and MPDKNC_04393)

100. Na+/fumarate symporter (MFUMt8)
   Fumarate [extracellular space] + Sodium [extracellular space] -> Fumarate [cytosol] + Sodium [cytosol]
   Genes: MPDKNC_03949

101. Magnesium transport in/out via permease (no H+) (MGt5)
   Magnesium [cytosol] <-> Magnesium [extracellular space]
   Genes: MPDKNC_01746 or MPDKNC_01829 or MPDKNC_03394 or MPDKNC_03775

102. Mannitol transport via PEP:Pyr PTS (MNLpts)
   D-Mannitol [extracellular space] + Phosphoenolpyruvate [cytosol] -> D-Mannitol 1-phosphate [cytosol] + Pyruvate [cytosol]
   Genes: MPDKNC_01192 or (MPDKNC_01192 and MPDKNC_01825) or (MPDKNC_01826 and MPDKNC_01192 and MPDKNC_01825)

103. Manganese transport via ABC system (MNabc), EC 3.6.3.35
   ATP [cytosol] + H2O [cytosol] + Manganese [extracellular space] -> ADP [cytosol] + H+ [cytosol] + Manganese [cytosol] + Phosphate [cytosol]
   Genes: MPDKNC_02640 or (MPDKNC_02641 and MPDKNC_02642 and MPDKNC_02643 and MPDKNC_03748)

104. Manganese transport in via proton symport (MNt2)
   H+ [extracellular space] + Manganese [extracellular space] -> H+ [cytosol] + Manganese [cytosol]
   Genes: MPDKNC_04381

105. Methanesulfonate transport via ABC system (MSO3abc)
   ATP [cytosol] + H2O [cytosol] + Methanesulfonate [extracellular space] -> ADP [cytosol] + H+ [cytosol] + Methanesulfonate [cytosol] + Phosphate [cytosol]
   Genes: MPDKNC_03337

106. Sodium proton antiporter (H:NA is 2) (NAt3_2)
   2 H+ [extracellular space] + Sodium [cytosol] -> 2 H+ [cytosol] + Sodium [extracellular space]
   Genes: MPDKNC_01323 or (MPDKNC_01327 and MPDKNC_01323 and MPDKNC_03452)

107. Ammonia ireversible transport (periplasm) (NH4tpp_1)
   H+ [periplasm] + Ammonium [periplasm] -> H+ [cytosol] + Ammonium [cytosol]
   Genes: MPDKNC_01690

108. Nickel transport via ABC system (NIabc), EC 3.6.3.24
   ATP [cytosol] + H2O [cytosol] + Nickel [extracellular space] -> ADP [cytosol] + H+ [cytosol] + Nickel [cytosol] + Phosphate [cytosol]
   Genes: MPDKNC_01058 or MPDKNC_03968 or (MPDKNC_03969 and MPDKNC_03970) or (MPDKNC_03969 and MPDKNC_03971)

109. L phenylalanine reversible transport via proton symport (PHEt2r)
   H+ [extracellular space] + L-Phenylalanine [extracellular space] -> H+ [cytosol] + L-Phenylalanine [cytosol]
   Genes: MPDKNC_02245

110. Phosphate transport via ABC system (PIabc), EC 3.6.3.27
   ATP [cytosol] + H2O [cytosol] + Phosphate [extracellular space] -> ADP [cytosol] + H+ [cytosol] + 2 Phosphate [cytosol]
   Genes: MPDKNC_02930 and MPDKNC_02931 and MPDKNC_02932 and MPDKNC_02933 and MPDKNC_02934

111. Phosphate transport in/out via three Na+ symporter (PIt7)
   3 Sodium [extracellular space] + Phosphate [extracellular space] -> 3 Sodium [cytosol] + Phosphate [cytosol]
   Genes: MPDKNC_02984

112. Tripeptide Opp3 transport (PROHISGLUtr)
   ATP [cytosol] + H2O [cytosol] + Proline-histidine-glutamine tripeptide [extracellular space] -> ADP [cytosol] + H+ [cytosol] + Phosphate [cytosol] + Proline-histidine-glutamine tripeptide [cytosol]
   Genes: MPDKNC_01723 and MPDKNC_01724 and MPDKNC_01725 and MPDKNC_01726 and MPDKNC_01727

113. L-proline transport via ABC system (PROabc)
   ATP [cytosol] + H2O [cytosol] + L-Proline [extracellular space] -> ADP [cytosol] + H+ [cytosol] + Phosphate [cytosol] + L-Proline [cytosol]
   Genes: MPDKNC_02632 or MPDKNC_02822 or MPDKNC_03139 or MPDKNC_03618 or (MPDKNC_03619 and MPDKNC_03710)

114. Putrescine transport via ABC system (PTRCabc), EC 3.6.3.31
   ATP [cytosol] + H2O [cytosol] + Putrescine [extracellular space] -> ADP [cytosol] + H+ [cytosol] + Phosphate [cytosol] + Putrescine [cytosol]
   Genes: MPDKNC_00319 or MPDKNC_00571 or MPDKNC_00573 or MPDKNC_00575 or (MPDKNC_00916 and MPDKNC_00571) or (MPDKNC_00917 and MPDKNC_00571) or (MPDKNC_00917 and MPDKNC_03710 and MPDKNC_03849)

115. Agmatine/putrescine antiporter (periplasm) (AGMPTRCtpp)
   Agmatine [periplasm] + Putrescine [cytosol] <-> Agmatine [cytosol] + Putrescine [periplasm]
   Genes: MPDKNC_02245

116. Riboflavin transport in via proton symport (RIBFLVt2)
   H+ [extracellular space] + Riboflavin C17H20N4O6 [extracellular space] -> H+ [cytosol] + Riboflavin C17H20N4O6 [cytosol]
   Genes: MPDKNC_00186 and MPDKNC_00187 and MPDKNC_00188 and MPDKNC_02755

117. Salicin transport via PEP:Pyr PTS (SALCpts)
   Phosphoenolpyruvate [cytosol] + Salicin [extracellular space] -> Pyruvate [cytosol] + Salicin 6-phosphate [cytosol]
   Genes: (MPDKNC_01825 and MPDKNC_01826) or (MPDKNC_01825 and MPDKNC_01826 and MPDKNC_04421)

118. Tripeptide transport (SERGLUGLNtr)
   ATP [cytosol] + H2O [cytosol] + Serine-glutamine-glycine tripeptide [extracellular space] -> ADP [cytosol] + H+ [cytosol] + Phosphate [cytosol] + Serine-glutamine-glycine tripeptide [cytosol]
   Genes: MPDKNC_01723 or (MPDKNC_01724 and MPDKNC_01725 and MPDKNC_01726 and MPDKNC_01727 and MPDKNC_03286)

119. L serine reversible transport via proton symport (SERt2r)
   H+ [extracellular space] + L-Serine [extracellular space] -> H+ [cytosol] + L-Serine [cytosol]
   Genes: MPDKNC_00873 or MPDKNC_04406

120. Siderophore Mediated Iron Acquisition: Staphyloferrin B transport via ABC (SMIA2abc)
   ATP [cytosol] + H2O [cytosol] + Iron bound extracellular staphyloferrin A [extracellular space] -> ADP [cytosol] + Fe2+ [cytosol] + H+ [cytosol] + Phosphate [cytosol] + Staphyloferrin A [cytosol]
   Genes: MPDKNC_01445

121. Siderophore Mediated Iron Acquisition: Staphyloferrin A export (SMIA1Eabc)
   ATP [cytosol] + H2O [cytosol] + Staphyloferrin A [cytosol] -> ADP [cytosol] + H+ [cytosol] + Phosphate [cytosol] + Staphyloferrin A [extracellular space]
   Genes: MPDKNC_01445

122. STFRNAt
   Staphyloferrin A [cytosol] -> Staphyloferrin A [extracellular space]
   Genes: MPDKNC_01135

123. Sulfate transport in via proton symport (SO4t2)
   H+ [extracellular space] + Sulfate [extracellular space] -> H+ [cytosol] + Sulfate [cytosol]
   Genes: MPDKNC_02152 or MPDKNC_02419

124. Spermidine transport via ABC system (SPMDabc), EC 3.6.3.31
   ATP [cytosol] + H2O [cytosol] + Spermidine [extracellular space] -> ADP [cytosol] + H+ [cytosol] + Phosphate [cytosol] + Spermidine [cytosol]
   Genes: MPDKNC_00571 or MPDKNC_00573 or (MPDKNC_00575 and MPDKNC_00571) or (MPDKNC_00916 and MPDKNC_00917 and MPDKNC_03849)

125. Sucrose transport via PEP:Pyr PTS (SUCpts)
   Phosphoenolpyruvate [cytosol] + Sucrose [extracellular space] -> Pyruvate [cytosol] + Sucrose 6-phosphate [cytosol]
   Genes: MPDKNC_01342 or MPDKNC_01825 or (MPDKNC_01825 and MPDKNC_01826) or (MPDKNC_01825 and MPDKNC_01826 and MPDKNC_03881)

126. Sulfate transport via ABC system (SULabc), EC 3.6.3.25
   ATP [cytosol] + H2O [cytosol] + Sulfate [extracellular space] -> ADP [cytosol] + H+ [cytosol] + Phosphate [cytosol] + Sulfate [cytosol]
   Genes: MPDKNC_00319 or MPDKNC_00536 or (MPDKNC_00575 and MPDKNC_00679 and MPDKNC_00680 and MPDKNC_00681)

127. Sulfur diffusion (St)
   Sulfur [extracellular space] <-> Sulfur [cytosol]
   Genes: none (spontaneous)

128. Taurine transport via ABC system (TAURabc), EC 3.6.3.36
   ATP [cytosol] + H2O [cytosol] + Taurine [extracellular space] -> ADP [cytosol] + H+ [cytosol] + Phosphate [cytosol] + Taurine [cytosol]
   Genes: MPDKNC_00261 or MPDKNC_00262 or MPDKNC_01590 or MPDKNC_03336 or (MPDKNC_03337 and MPDKNC_00261)

129. Thymidine transport in via proton symport (THMDt2)
   H+ [extracellular space] + Thymidine [extracellular space] -> H+ [cytosol] + Thymidine [cytosol]
   Genes: MPDKNC_01785

130. Thiamine transport via ABC system (THMabc)
   ATP [cytosol] + H2O [cytosol] + Thiamin [extracellular space] -> ADP [cytosol] + H+ [cytosol] + Phosphate [cytosol] + Thiamin [cytosol]
   Genes: MPDKNC_03645

131. L threonine reversible transport via proton symport (THRt2r)
   H+ [extracellular space] + L-Threonine [extracellular space] -> H+ [cytosol] + L-Threonine [cytosol]
   Genes: MPDKNC_00483

132. Trehalose transport via PEP:Pyr PTS (TREpts), EC 2.7.1.69
   Phosphoenolpyruvate [cytosol] + Trehalose [extracellular space] -> Pyruvate [cytosol] + Alpha,alpha'-Trehalose 6-phosphate [cytosol]
   Genes: MPDKNC_01825 or MPDKNC_01826 or (MPDKNC_01825 and MPDKNC_04060) or (MPDKNC_01825 and MPDKNC_04060 and MPDKNC_04305)

133. L tryptophan reversible transport via proton symport (TRPt2r)
   H+ [extracellular space] + L-Tryptophan [extracellular space] -> H+ [cytosol] + L-Tryptophan [cytosol]
   Genes: MPDKNC_01639 or MPDKNC_02245

134. Thiosulfate permease (TSULP)
   H+ [extracellular space] + Thiosulfate [extracellular space] -> H+ [cytosol] + Thiosulfate [cytosol]
   Genes: MPDKNC_01660

135. Thiosulfate transport via ABC system (TSULabc), EC 3.6.3.25
   ATP [cytosol] + H2O [cytosol] + Thiosulfate [extracellular space] -> ADP [cytosol] + H+ [cytosol] + Phosphate [cytosol] + Thiosulfate [cytosol]
   Genes: MPDKNC_00319 or MPDKNC_00536

136. L tyrosine reversible transport via proton symport (TYRt2r)
   H+ [extracellular space] + L-Tyrosine [extracellular space] -> H+ [cytosol] + L-Tyrosine [cytosol]
   Genes: MPDKNC_02245

137. Urate permease (URATEt_1)
   H+ [extracellular space] + Urate [extracellular space] -> H+ [cytosol] + Urate [cytosol]
   Genes: MPDKNC_02409

138. Uracil transport in via proton symport (URAt2)
   H+ [extracellular space] + Uracil [extracellular space] -> H+ [cytosol] + Uracil [cytosol]
   Genes: MPDKNC_01964 or MPDKNC_02354

139. L-valine transport via ABC system (VALabc)
   ATP [cytosol] + H2O [cytosol] + L-Valine [extracellular space] -> ADP [cytosol] + H+ [cytosol] + Phosphate [cytosol] + L-Valine [cytosol]
   Genes: MPDKNC_02632 or MPDKNC_02822 or MPDKNC_02892 or MPDKNC_02893 or (MPDKNC_03139 and MPDKNC_03710)

140. L valine reversible transport via proton symport (VALt2r)
   H+ [extracellular space] + L-Valine [extracellular space] -> H+ [cytosol] + L-Valine [cytosol]
   Genes: MPDKNC_01662 or MPDKNC_03250

141. Xanthine transport in via proton symport (XANt2)
   H+ [extracellular space] + Xanthine [extracellular space] -> H+ [cytosol] + Xanthine [cytosol]
   Genes: MPDKNC_02354 or MPDKNC_02409

142. D-xylose transport via ABC system (XYLabc)
   ATP [cytosol] + H2O [cytosol] + D-Xylose [extracellular space] -> ADP [cytosol] + H+ [cytosol] + Phosphate [cytosol] + D-Xylose [cytosol]
   Genes: (MPDKNC_01089 and MPDKNC_01490) or (MPDKNC_01491 and MPDKNC_02095 and MPDKNC_04182)

143. D-xylose transport in via proton symport (XYLt2)
   H+ [extracellular space] + D-Xylose [extracellular space] -> H+ [cytosol] + D-Xylose [cytosol]
   Genes: MPDKNC_03953

144. Facilitated diffusion (r0963)
   Folate [extracellular space] -> Folate [cytosol]
   Genes: MPDKNC_00186 and MPDKNC_00187 and MPDKNC_00188

145. Acetoin transport via ABC system (ACTNabc)
   R Acetoin [extracellular space] + ATP [cytosol] + H2O [cytosol] -> R Acetoin [cytosol] + ADP [cytosol] + H+ [cytosol] + Phosphate [cytosol]
   Genes: MPDKNC_00257 or (MPDKNC_03057 and MPDKNC_03843 and MPDKNC_03844)

146. Acetoin efflux  via ABC system (ACTNabc1)
   R Acetoin [cytosol] + ATP [cytosol] + H2O [cytosol] -> R Acetoin [extracellular space] + ADP [cytosol] + H+ [cytosol] + Phosphate [cytosol]
   Genes: MPDKNC_00257 and MPDKNC_03057 and MPDKNC_03844

147. Calcium efflux  via ABC system (CA2abc1), EC 3.6.3.8
   ATP [cytosol] + Calcium [cytosol] + H2O [cytosol] -> ADP [cytosol] + Calcium [extracellular space] + H+ [cytosol] + Phosphate [cytosol]
   Genes: MPDKNC_01974

148. Citrate transport in via Ca complex (CITt14)
   Calcium [extracellular space] + Citrate [extracellular space] + H+ [extracellular space] -> Calcium [cytosol] + Citrate [cytosol] + H+ [cytosol]
   Genes: MPDKNC_04000

149. Calcium transport inout via proton antiporter (CAt4)
   Calcium [cytosol] + H+ [extracellular space] -> Calcium [extracellular space] + H+ [cytosol]
   Genes: MPDKNC_00696

150. Cobalt (Co+2) transport via diffusion (extracellular to cytoplasm) (COBALTt5)
   Co2+ [cytosol] <-> Co2+ [extracellular space]
   Genes: MPDKNC_03775

151. Cobalt transport via ABC system (COabc)
   ATP [cytosol] + Co2+ [extracellular space] + H2O [cytosol] -> ADP [cytosol] + Co2+ [cytosol] + H+ [cytosol] + Phosphate [cytosol]
   Genes: MPDKNC_00186 or MPDKNC_00187 or MPDKNC_00188 or (MPDKNC_03645 and MPDKNC_03710 and MPDKNC_03968)

152. Na+/succinate symporter (HMR_9610)
   Sodium [extracellular space] + Succinate [extracellular space] -> Sodium [cytosol] + Succinate [cytosol]
   Genes: MPDKNC_03949

153. Tartrate/succinate antiporter (TARTRt7)
   Succinate [cytosol] + L-tartrate [extracellular space] <-> Succinate [extracellular space] + L-tartrate [cytosol]

154. D-methionine transport via ABC system (METDabc)
   ATP [cytosol] + H2O [cytosol] + D-Methionine [extracellular space] -> ADP [cytosol] + H+ [cytosol] + D-Methionine [cytosol] + Phosphate [cytosol]
   Genes: MPDKNC_01056 or MPDKNC_01057 or (MPDKNC_01058 and MPDKNC_01307) or (MPDKNC_03503 and MPDKNC_03504 and MPDKNC_03505) or (MPDKNC_01056 and MPDKNC_03838 and MPDKNC_04393)

155. Methionine antiporter (METte)
   H+ [extracellular space] + D-Methionine [cytosol] -> H+ [cytosol] + D-Methionine [extracellular space]
   Genes: MPDKNC_00296

156. Molybdate transport via ABC system (MOBDabc), EC 3.6.3.29
   ATP [cytosol] + H2O [cytosol] + Molybdate [extracellular space] -> ADP [cytosol] + H+ [cytosol] + Molybdate [cytosol] + Phosphate [cytosol]
   Genes: MPDKNC_00536

157. T06232b (MOBDabc_rev), EC 3.6.3.29
   ATP [cytosol] + H2O [cytosol] + Molybdate [cytosol] -> ADP [cytosol] + H+ [cytosol] + Molybdate [extracellular space] + Phosphate [cytosol]

158. D-ribose transport via ABC system (RIBabc), EC 3.6.3.17
   ATP [cytosol] + H2O [cytosol] + D-Ribose [extracellular space] -> ADP [cytosol] + H+ [cytosol] + Phosphate [cytosol] + D-Ribose [cytosol]
   Genes: MPDKNC_00510 or MPDKNC_00511 or (MPDKNC_00512 and MPDKNC_00513) or (MPDKNC_01087 and MPDKNC_01089) or (MPDKNC_02093 and MPDKNC_02095 and MPDKNC_03710) or (MPDKNC_03952 and MPDKNC_00511 and MPDKNC_03953) or (MPDKNC_03954 and MPDKNC_04181 and MPDKNC_04182 and MPDKNC_04183)

159. D ribose transport out via ABC system (RIBabc1)
   ATP [cytosol] + H2O [cytosol] + D-Ribose [cytosol] -> ADP [cytosol] + H+ [cytosol] + Phosphate [cytosol] + D-Ribose [extracellular space]
   Genes: MPDKNC_00510 and MPDKNC_00511 and MPDKNC_00512 and MPDKNC_00513

160. Zinc transport out via antiport (ZN2t4)
   H+ [extracellular space] + Potassium [extracellular space] + Zinc [cytosol] -> H+ [cytosol] + Potassium [cytosol] + Zinc [extracellular space]
   Genes: MPDKNC_03642

161. Zinc transport via ABC system (ZNabc), EC 3.6.3.5
   ATP [cytosol] + H2O [cytosol] + Zinc [extracellular space] -> ADP [cytosol] + H+ [cytosol] + Phosphate [cytosol] + Zinc [cytosol]
   Genes: MPDKNC_00507 or MPDKNC_00627 or MPDKNC_01198 or MPDKNC_02948 or (MPDKNC_02949 and MPDKNC_03348 and MPDKNC_03968)